Valine, leucine, and isoleucine metabolism in Prevotella melaninogenica ATCC 25845
Subsystem of Prevotella melaninogenica ATCC 25845 (cgj-tang/MAMBO_MCMC_run), a genome-scale metabolic model of Prevotella melaninogenica ATCC 25845. It holds 6 reactions and 1 gene.
The model file names no subsystems; reactions are grouped by the subsystem or pathway that their identifiers have in BiGG, VMH, KEGG or MetaCyc, so a group may be only a fragment of its pathway.

reaction | equation | compartment | EC | gene rule | PMID
isoleucine transaminase | 2-Oxoglutarate + L-isoleucine ⇌ 3-methyl-2-oxopentanoate + L-glutamate(1-) | cytosol | 2.6.1.42 | 553174.3.peg.255 | -
leucine transaminase | 2-Oxoglutarate + L-leucine ⇌ 4-methyl-2-oxopentanoate + L-glutamate(1-) | cytosol | 2.6.1.6 | 553174.3.peg.255 | -
valine transaminase | 2-Oxoglutarate + L-valine ⇌ 3-methyl-2-oxobutanoate + L-glutamate(1-) | cytosol | 2.6.1.42 | 553174.3.peg.255 | -
Leucine oxidation by gut bacteria | 2 H2O + 3 L-leucine → CO2 + 2 Isocaproate + Isovalerate, 3-Methylbutanoate + 3 Ammonium | cytosol | - | - | -
L-threonine deaminase | L-threonine → 2-Oxobutanoate + Ammonium | cytosol | 4.3.1.19 | - | -
Valine oxidation by gut bacteria | 4 H2O + 5 L-valine → CO2 + H+ + 6 Isobutyrate, 2-Methylpropanoate + 5 Ammonium | cytosol | - | - | -